Pentose phosphate pathway - Wolbachia endosymbiont of Culex quinquefasciatus Pel
KEGG pathway wpi00030
Organism: Wolbachia endosymbiont of Culex quinquefasciatus Pel (Prokaryotes > Bacteria > Alphaproteobacteria > Wolbachia)
Genes are placed on KEGG's reference pathway by orthology. The organism may not use every step.
Class: Metabolism > Carbohydrate metabolism

Pentose phosphate pathway, non-oxidative phase, fructose-6P => ribose-5P (module M00007, partly present):
1. D-Fructose 6-phosphate + D-Glyceraldehyde 3-phosphate <=> D-Erythrose 4-phosphate + D-Xylulose 5-phosphate (R01067, EC 2.2.1.1). Catalysed by transketolase: tkt (WP0229).
2. D-Erythrose 4-phosphate + D-Fructose 6-phosphate <=> Sedoheptulose 7-phosphate + D-Glyceraldehyde 3-phosphate. Sedoheptulose 7-phosphate + D-Glyceraldehyde 3-phosphate <=> D-Erythrose 4-phosphate + D-Fructose 6-phosphate (R08575, EC 2.2.1.2). Catalysed by transaldolase: WP1160.
3. Sedoheptulose 7-phosphate + D-Glyceraldehyde 3-phosphate <=> D-Ribose 5-phosphate + D-Xylulose 5-phosphate (R01641, EC 2.2.1.1). Catalysed by transketolase: tkt.
4. D-Xylulose 5-phosphate <=> D-Ribulose 5-phosphate. D-Ribulose 5-phosphate <=> D-Xylulose 5-phosphate (R01529, EC 5.1.3.1). Catalysed by ribulose-phosphate 3-epimerase: rpe (WP0832).
5. D-Ribulose 5-phosphate <=> D-Ribose 5-phosphate. Reaction R01056. No gene is listed for this step.

Further reactions:
  D-Fructose 1,6-bisphosphate <=> D-Glyceraldehyde 3-phosphate. D-Fructose 1,6-bisphosphate <=> Glycerone phosphate + D-Glyceraldehyde 3-phosphate (R01068, EC 4.1.2.13). Catalysed by fructose-bisphosphate aldolase, class I: fba (WP1081).
  D-Ribose 5-phosphate <=> 5-Phospho-alpha-D-ribose 1-diphosphate. ATP + D-Ribose 5-phosphate <=> AMP + 5-Phospho-alpha-D-ribose 1-diphosphate (R01049, EC 2.7.6.1). Catalysed by ribose-phosphate pyrophosphokinase: prsA (WP0227).
  D-Fructose 1,6-bisphosphate => D-Fructose 6-phosphate. D-Fructose 1,6-bisphosphate + H2O <=> D-Fructose 6-phosphate + Orthophosphate (R00762, EC 3.1.3.11). Catalysed by fructose-1,6-bisphosphatase II: glpX (WP0071).

Modules complete in this genome:
  PRPP biosynthesis, ribose-5P => PRPP (M00005)
